# Methane metabolism - Methanosarcina mazei Go1
KEGG pathway mma00680
Organism: Methanosarcina mazei Go1 (Prokaryotes > Archaea > Methanobacteriota > Methanosarcina)
Projected from a reference pathway through KEGG orthologs, so not all of it need apply to this organism.
Class: Metabolism > Energy metabolism

Methane is metabolized principally by methanotrophs and methanogens in the global carbon cycle. Methanotrophs consume methane as the only source of carbon, while methanogens produce methane as a metabolic byproduct. Methylotrophs, which are microorganisms that can obtain energy for growth by oxidizing one-carbon compounds, such as methanol and methane, are situated between methanotrophs and methanogens. Methanogens can obtain energy for growth by converting a limited number of substrates to methane under anaerobic conditions. Three types of methanogenic pathways are known: CO2 to methane, methanol to methane, and acetate to methane. Methanogens use 2-mercaptoethanesulfonate (CoM; coenzyme M) as the terminal methyl carrier in methanogenesis and have four enzymes for CoM biosynthesis. Coenzyme B-Coenzyme M heterodisulfide reductase (Hdr), requiring for the final reaction steps of methanogenic pathway, is divided into two types: cytoplasmic HdrABC in most methanogens and membrane-bound HdrED in Methanosarcina species. In methanotrophs and methyltrophs methane is oxidized to form formaldehyde, which is at the diverging point for further oxidation to CO2 for energy source and assimilation for biosynthesis. There are three pathways that convert formaldehyde to C2 or C3 compounds: serine pathway, ribulose monophosphate pathway, and xylulose monophosphate pathway. The first two pathways are found in prokaryotes and the third is found in yeast. As a special case of methylotrophs, various amines can be used as carbon sources in trimethylamine metabolism.

[Acetyl-CoA pathway, CO2 => acetyl-CoA (module M00422, complete in this genome)]
1) CO2 <=> CO. CO + H2O + 2 Oxidized ferredoxin <=> CO2 + 2 Reduced ferredoxin + 2 H+ (R07157, EC 1.2.7.4). Catalysed by anaerobic carbon-monoxide dehydrogenase, CODH/ACS complex subunit alpha: MM_2089, MM_0684; anaerobic carbon-monoxide dehydrogenase, CODH/ACS complex subunit epsilon: MM_2088, MM_0685; anaerobic carbon-monoxide dehydrogenase iron sulfur subunit: MM_0122; anaerobic carbon-monoxide dehydrogenase catalytic subunit: MM_0121, MM_2301.
2) CO => Acetyl-CoA. Acetyl-CoA + 5,6,7,8-Tetrahydromethanopterin <=> CoA + 5-Methyl-5,6,7,8-tetrahydromethanopterin + CO (R09096). Catalysed by acetyl-CoA decarbonylase/synthase, CODH/ACS complex subunit beta: MM_0686, MM_2087; acetyl-CoA decarbonylase/synthase, CODH/ACS complex subunit delta: MM_0688, MM_2085; acetyl-CoA decarbonylase/synthase, CODH/ACS complex subunit gamma: MM_2084, MM_0689. Alternatively: Acetyl-CoA + Tetrahydrosarcinapterin <=> CoA + 5-Methyl-H4SPT + CO (R10219). Catalysed by acetyl-CoA decarbonylase/synthase, CODH/ACS complex subunit beta: MM_0686, MM_2087; acetyl-CoA decarbonylase/synthase, CODH/ACS complex subunit delta: MM_0688, MM_2085; acetyl-CoA decarbonylase/synthase, CODH/ACS complex subunit gamma: MM_2084, MM_0689.

[Further reactions]
- Glycine => L-Serine. 5,10-Methylenetetrahydrofolate + Glycine + H2O <=> Tetrahydrofolate + L-Serine (R00945, EC 2.1.2.1). Catalysed by glycine hydroxymethyltransferase: MM_0442.
- 2-Phospho-D-glycerate <=> Phosphoenolpyruvate. 2-Phospho-D-glycerate <=> Phosphoenolpyruvate + H2O (R00658, EC 4.2.1.11). Catalysed by enolase 1/2/3: MM_2836.
- Phosphoenolpyruvate => Oxaloacetate. Orthophosphate + Oxaloacetate <=> H2O + Phosphoenolpyruvate + CO2 (R00345, EC 4.1.1.31). Catalysed by phosphoenolpyruvate carboxylase: MM_3212.
- Oxaloacetate => (S)-Malate. (S)-Malate + NAD+ <=> Oxaloacetate + NADH + H+ (R00342, EC 1.1.1.37). Catalysed by malate dehydrogenase: MM_1966.
- CO2 => Formylmethanofuran. Formylmethanofuran + 2 Oxidized ferredoxin + H2O <=> Methanofuran + 2 Reduced ferredoxin + CO2 + 2 H+ (R03015, EC 1.2.7.12). Catalysed by formylmethanofuran dehydrogenase subunit A: fmdA (MM_1566), MM_1979; formylmethanofuran dehydrogenase subunit B: MM_1980, fmdB (MM_1569), MM_0059; formylmethanofuran dehydrogenase subunit C: fmdC (MM_1567).
- (2R)-3-Sulfolactate => 3-Sulfopyruvate. (2R)-3-Sulfolactate + NAD+ <=> 3-Sulfopyruvate + NADH + H+ (R07136, EC 1.1.1.37). Catalysed by malate dehydrogenase: MM_1966.
- Glycerone phosphate <=> D-Fructose 1,6-bisphosphate. D-Fructose 1,6-bisphosphate <=> Glycerone phosphate + D-Glyceraldehyde 3-phosphate (R01068, EC 4.1.2.13). Catalysed by fructose-bisphosphate aldolase / 6-deoxy-5-ketofructose 1-phosphate synthase: MM_0714; fructose-bisphosphate aldolase / 2-amino-3,7-dideoxy-D-threo-hept-6-ulosonate synthase: MM_1627, MM_1271.
- D-Fructose 1,6-bisphosphate => D-Fructose 6-phosphate. D-Fructose 1,6-bisphosphate + H2O <=> D-Fructose 6-phosphate + Orthophosphate (R00762, EC 3.1.3.11). Catalysed by fructose-1,6-bisphosphatase II: MM_2181.
- D-Ribulose 5-phosphate + Formaldehyde <=> D-arabino-Hex-3-ulose 6-phosphate (R05338, EC 4.1.2.43). Catalysed by bifunctional enzyme Fae/Hps: MM_1279; 3-hexulose-6-phosphate synthase / 6-phospho-3-hexuloisomerase: MM_1215.
- D-arabino-Hex-3-ulose 6-phosphate <=> D-Fructose 6-phosphate (R05339, EC 5.3.1.27). Catalysed by 6-phospho-3-hexuloisomerase: MM_2367; 3-hexulose-6-phosphate synthase / 6-phospho-3-hexuloisomerase: MM_1215.
- L-Serine => 5,10-Methylenetetrahydromethanopterin. L-Serine + 5,6,7,8-Tetrahydromethanopterin <=> 5,10-Methylenetetrahydromethanopterin + Glycine + H2O (R09099, EC 2.1.2.1). Catalysed by glycine hydroxymethyltransferase: MM_0442.
- Formylmethanofuran => Formate. Formylmethanofuran + H2O <=> Formate + Methanofuran (R08060, EC 1.2.7.12). Catalysed by formylmethanofuran dehydrogenase subunit A: fmdA, MM_1979; formylmethanofuran dehydrogenase subunit B: MM_1980, fmdB, MM_0059; formylmethanofuran dehydrogenase subunit C: fmdC.
- Formaldehyde => Formate. Formaldehyde + NAD+ + H2O <=> Formate + NADH + H+ (R00604, EC 1.2.1.46). Catalysed by glutathione-independent formaldehyde dehydrogenase: MM_0749.
- 5,6,7,8-Tetrahydromethanopterin + Formaldehyde => 5,10-Methylenetetrahydromethanopterin. 5,6,7,8-Tetrahydromethanopterin + Formaldehyde <=> 5,10-Methylenetetrahydromethanopterin + H2O (R08058, EC 4.2.1.147). Catalysed by bifunctional enzyme Fae/Hps: MM_1279.
- D-Fructose 6-phosphate => D-Fructose 1,6-bisphosphate. ADP + D-Fructose 6-phosphate <=> AMP + D-Fructose 1,6-bisphosphate (R05805, EC 2.7.1.146). Catalysed by ADP-dependent phosphofructokinase/glucokinase: MM_0473, MM_0472.

[Compounds on the reference map, across all species]
CO2; Pyruvate; Acetyl-CoA; Acetate; Oxaloacetate; Glycine; Glyoxylate; Formate; L-Serine; Formaldehyde; Phosphoenolpyruvate; L-Tyrosine; D-Fructose 6-phosphate; Tetrahydrofolate; Glycerone phosphate; D-Glyceraldehyde 3-phosphate; Methanol; 5,10-Methylenetetrahydrofolate; (S)-Malate; Hydroxypyruvate; Glycerone; 3-Phospho-D-glycerate; D-Ribulose 5-phosphate; Methylamine; Acetyl phosphate; D-Xylulose 5-phosphate; CO; D-Glycerate; 2-Oxoadipate; D-Fructose 1,6-bisphosphate; Tyramine; Dimethylamine; Trimethylamine; Sulfoacetaldehyde; 2-Phospho-D-glycerate; Methanofuran; Coenzyme F420; Formylmethanofuran; O-Phospho-L-serine; S-Formylglutathione; N-Methyl-L-glutamate; Reduced coenzyme F420; Trimethylamine N-oxide; 5,6,7,8-Tetrahydromethanopterin; 5-Formyl-5,6,7,8-tetrahydromethanopterin; Methane; 3-Phosphonooxypyruvate; Coenzyme M; 2-(Methylthio)ethanesulfonate; 5,10-Methenyltetrahydromethanopterin; L-Malyl-CoA; 5,10-Methylenetetrahydromethanopterin; 5-Methyl-5,6,7,8-tetrahydromethanopterin; Coenzyme B; 5-Amino-6-(1-D-ribitylamino)uracil; Coenzyme M 7-mercaptoheptanoylthreonine-phosphate heterodisulfide; 3-Sulfopyruvate; D-arabino-Hex-3-ulose 6-phosphate; (2R)-O-Phospho-3-sulfolactate; (2R)-3-Sulfolactate; S-(Hydroxymethyl)glutathione; (R)-(Homo)2-citrate; 2-Oxopimelate; 2-Oxosuberate; 7-Oxoheptanoic acid; 7-Mercaptoheptanoic acid; 7-Mercaptoheptanoylthreonine; (-)-threo-Iso(homo)2-citrate; (R)-(Homo)3-citrate; (-)-threo-Iso(homo)3-citrate; 5-Methyl-H4SPT; Tetrahydrosarcinapterin; Coenzyme F420-3; Coenzyme F420-1; Coenzyme F420-0; 7,8-Didemethyl-8-hydroxy-5-deazariboflavin; (2S)-Lactyl-2-diphospho-5'-guanosine; (2S)-2-Phospholactate; cis-(Homo)2-aconitate; cis-(Homo)3-aconitate; gamma-Glutamyltyramine; (5-Formylfuran-3-yl)methyl phosphate; [5-(Aminomethyl)furan-3-yl]methyl phosphate; [5-(Aminomethyl)furan-3-yl]methyl diphosphate; (4-{4-[2-(gamma-L-Glutamylamino)ethyl]phenoxymethyl}furan-2-yl)methanamine; 5-Amino-5-(4-hydroxybenzyl)-6-(D-ribitylimino)-5,6-dihydrouracil; Dehydro coenzyme F420-0; Enolpyruvoyl-2-diphospho-5'-guanosine

[Modules complete in this genome]
- Serine biosynthesis, glycerate-3P => serine (M00020)
- Methanogenesis, methanol => methane (M00356)
- Methanogenesis, acetate => methane (M00357)
- F420 biosynthesis, archaea (M00378)
- Acetyl-CoA pathway, CO2 => acetyl-CoA (M00422)
- Methanogenesis, methylamine/dimethylamine/trimethylamine => methane (M00563)
- 2-Oxocarboxylic acid chain extension, 2-oxoglutarate => 2-oxoadipate => 2-oxopimelate => 2-oxosuberate (M00608)
- Methanogenesis, CO2 => methane (M00567)
- Methanofuran biosynthesis (M00935)

[Related pathways]
- Glycolysis / Gluconeogenesis; Pentose phosphate pathway; Glycine, serine and threonine metabolism; Lysine biosynthesis; Glyoxylate and dicarboxylate metabolism; Other carbon fixation pathways; Riboflavin metabolism; Folate biosynthesis; Nitrogen metabolism; Sulfur metabolism
